One subsystem of SRR9220435.asm1 (Gibbons-Lab/2021_microbiome_course_data), a genome-scale metabolic model of an organism or community that the file does not name: 20 reactions and 25 genes.
The model file names no subsystems; reactions are grouped by the subsystem or pathway that their identifiers have in BiGG, VMH, KEGG or MetaCyc, so a group may be only a fragment of its pathway.

- D-Erythrose 4-phosphate + H2O + Phosphoenolpyruvate → 2-Dehydro-3-deoxy-D-arabino-heptonate 7-phosphate + Phosphate in the cytosol. 3-deoxy-D-arabino-heptulosonate 7-phosphate synthetase (EC 2.5.1.54), encoded by k141_154_243 or k141_154_244.
- 2-Dehydro-3-deoxy-D-arabino-heptonate 7-phosphate → 3-Dehydroquinate + Phosphate in the cytosol. 3-dehydroquinate synthase (EC 4.2.3.4), encoded by k141_25_271.
- 3-Dehydroquinate → 3-Dehydroshikimate + H2O in the cytosol. 3-dehydroquinate dehydratase, irreversible (EC 4.2.1.10), encoded by k141_25_271 or k141_25_272 or k141_82_61.
- 3-Dehydroshikimate + H+ + NADPH ⇌ NADP+ + Shikimate in the cytosol. Shikimate dehydrogenase (EC 1.1.1.25, 1.1.1.282), encoded by k141_25_271 or k141_25_403.
- ATP + Shikimate → ADP + H+ + Shikimate 5-phosphate in the cytosol. Shikimate kinase (EC 2.7.1.71), encoded by k141_25_271.
- Phosphoenolpyruvate + Shikimate 5-phosphate ⇌ 5-O-(1-Carboxyvinyl)-3-phosphoshikimate + Phosphate in the cytosol. 3-phosphoshikimate 1-carboxyvinyltransferase (EC 2.5.1.19), encoded by k141_106_95 or k141_25_247 or k141_25_271.
- 5-O-(1-Carboxyvinyl)-3-phosphoshikimate → Chorismate + Phosphate in the cytosol. Chorismate synthase (EC 4.2.3.5), encoded by k141_25_270.
- Chorismate + L-Glutamine → Anthranilate + L-Glutamate + H+ + Pyruvate in the cytosol. Anthranilate synthase (EC 4.1.3.27), encoded by k141_119_36 or k141_25_461 or (k141_106_53 and k141_25_461) or (k141_119_36 and k141_25_461).
- Anthranilate + 5-Phospho-alpha-D-ribose 1-diphosphate → Diphosphate + N-(5-Phospho-D-ribosyl)anthranilate in the cytosol. Anthranilate phosphoribosyltransferase (EC 2.4.2.18), encoded by k141_106_53 or k141_119_36 or k141_25_461.
- N-(5-Phospho-D-ribosyl)anthranilate → 1-(2-Carboxyphenylamino)-1-deoxy-D-ribulose 5-phosphate in the cytosol. Phosphoribosylanthranilate isomerase (irreversible) (EC 5.3.1.24), encoded by k141_106_157 or k141_25_57.
- 1-(2-Carboxyphenylamino)-1-deoxy-D-ribulose 5-phosphate + H+ → C'-(3-Indolyl)-glycerol 3-phosphate + CO2 + H2O in the cytosol. Indole-3-glycerol-phosphate synthase (EC 4.1.1.48), encoded by k141_119_36 or k141_25_460.
- C'-(3-Indolyl)-glycerol 3-phosphate + L-Serine → Glyceraldehyde 3-phosphate + H2O + L-Tryptophan in the cytosol. Tryptophan synthase (indoleglycerol phosphate) (EC 4.2.1.20), encoded by k141_25_459 or k141_25_460 or (k141_25_459 and k141_25_460).
- C'-(3-Indolyl)-glycerol 3-phosphate → Glyceraldehyde 3-phosphate + Indole in the cytosol. Tryptophan synthase (indoleglycerol phosphate) (EC 4.1.2.8, 4.2.1.20), encoded by k141_25_459 or k141_25_460 or (k141_25_459 and k141_25_460).
- Indole + L-Serine → H2O + L-Tryptophan in the cytosol. Tryptophan synthase (indole) (EC 4.2.1.122, 4.2.1.20), encoded by k141_25_460 or (k141_25_459 and k141_25_460).
- 2-Oxoglutarate + L-Phenylalanine ⇌ L-Glutamate + Phenylpyruvate in the cytosol. Phenylalanine transaminase (EC 2.6.1.1, 2.6.1.5, 2.6.1.57, 2.6.1.9), encoded by k141_106_161 or k141_106_262 or k141_145_13 or k141_154_166 or k141_154_216 or k141_25_39 or k141_25_410.
- 2-Oxoglutarate + L-Tyrosine ⇌ 3-(4-Hydroxyphenyl)pyruvate + L-Glutamate in the cytosol. Tyrosine transaminase (EC 2.6.1.1, 2.6.1.5, 2.6.1.57, 2.6.1.9), encoded by k141_106_161 or k141_106_262 or k141_145_13 or k141_154_166 or k141_154_216 or k141_25_39 or k141_25_410.
- 3-(4-Hydroxyphenyl)pyruvate + L-Glutamate → 2-Oxoglutarate + L-Tyrosine in the cytosol. Tyrosine transaminase  irreversible (EC 2.6.1.1, 2.6.1.5, 2.6.1.57, 2.6.1.9), encoded by k141_154_216.
- Chorismate → Prephenate in the cytosol. Chorismate mutase (EC 5.4.99.5), encoded by k141_82_46.
- NAD+ + Prephenate → 3-(4-Hydroxyphenyl)pyruvate + CO2 + NADH in the cytosol. Prephenate dehydrogenase (EC 1.3.1.12), encoded by k141_106_95 or k141_82_46.
- H+ + Prephenate → CO2 + H2O + Phenylpyruvate in the cytosol. Prephenate dehydratase (EC 4.2.1.51, 4.2.1.91), encoded by k141_106_96.

Subsystem: Tyrosine, Tryptophan, and Phenylalanine Metabolism